Glycine, serine, alanine, and threonine metabolism in an organism or community that the file does not name
Subsystem of Leaf371 (apachecolab/GEM-Generation-Pipeline), a genome-scale metabolic model of an organism or community that the file does not name. It holds 10 reactions and 16 genes.

- L-Allo-threonine + Nicotinamide adenine dinucleotide phosphate <=> L-2-Amino-3-oxobutanoate + H+ + Nicotinamide adenine dinucleotide phosphate - reduced in the cytosol. L-allo-threonine dehydrogenase (EC 1.1.1.381), encoded by WP_062596901.1 or WP_062597183.1.
- 3-Phospho-D-glycerate + Nicotinamide adenine dinucleotide => 3-Phosphohydroxypyruvate + H+ + Nicotinamide adenine dinucleotide - reduced in the cytosol. Phosphoglycerate dehydrogenase (EC 1.1.1.95), encoded by WP_062593970.1 or WP_062595353.1 or WP_062595759.1 or WP_062597248.1.
- 3-Phosphohydroxypyruvate + L-Glutamate => 2-Oxoglutarate + O-Phospho-L-serine in the cytosol. Phosphoserine transaminase (EC 2.6.1.52), encoded by WP_062595760.1.
- H_2O + O-Phospho-L-serine => Phosphate + L-Serine in the cytosol. Phosphoserine phosphatase (L-serine) (EC 3.1.3.3), encoded by WP_062592542.1.
- L-Serine + 5,6,7,8-Tetrahydrofolate <=> Glycine + H_2O + 5,10-Methylenetetrahydrofolate in the cytosol. Glycine hydroxymethyltransferase, reversible (EC 2.1.2.1), encoded by WP_062595212.1 or WP_062596701.1.
- Glycine + H_2O + O_2 => Glyoxylate + Hydrogen peroxide + Ammonium in the cytosol. Glycine oxidase (EC 1.4.3.19, 1.4.3.3), encoded by WP_062592101.1.
- H_2O + 5,10-Methenyltetrahydrofolate => 5-Formyltetrahydrofolate + H+ in the cytosol. Tetrahydrofolate aminomethyltransferase (EC 2.1.2.10), encoded by WP_062596701.1.
- 5-Formyltetrahydrofolate + H+ => H_2O + 5,10-Methenyltetrahydrofolate in the cytosol. Aminomethyltransferase (EC 2.1.2.10), encoded by WP_062593075.1 or WP_062595999.1.
- H_2O + O-Phospho-L-homoserine => Phosphate + L-Threonine in the cytosol. Threonine synthase (EC 4.2.3.1), encoded by WP_062594642.1.
- L-Threonine => 2-Oxobutanoate + Ammonium in the cytosol. L-threonine deaminase (EC 4.3.1.19), encoded by WP_062594690.1 or WP_062596435.1.

Genes: WP_062596901.1, WP_062597183.1, WP_062593075.1, WP_062595999.1, WP_062595212.1, WP_062596701.1, WP_062592101.1, WP_062593970.1, WP_062595353.1, WP_062595759.1, WP_062597248.1, WP_062595760.1, WP_062592542.1, WP_062594690.1, WP_062596435.1, WP_062594642.1